A KEGG organism pathway
Organism: Halorhodospira halochloris (Prokaryotes > Bacteria > other Gammaproteobacteria > Halorhodospira) (part 1 of 2)
Projected from a reference pathway through KEGG orthologs, so not all of it need apply to this organism.

Reaction sequence 1:
(1) L-Glutamate => L-Glutamyl-tRNA(Glu). tRNA(Glu) + L-Glutamate + ATP <=> L-Glutamyl-tRNA(Glu) + Diphosphate + AMP (R05578, EC 6.1.1.17, 6.1.1.24). Catalysed by glutamyl-tRNA synthetase: gltX1 (HH1059_12330); nondiscriminating glutamyl-tRNA synthetase: gltX2 (HH1059_08760).
(2) L-Glutamyl-tRNA(Glu) => (S)-4-Amino-5-oxopentanoate. L-Glutamyl-tRNA(Glu) + NADPH + H+ <=> (S)-4-Amino-5-oxopentanoate + tRNA(Glu) + NADP+ (R04109, EC 1.2.1.70). Catalysed by glutamyl-tRNA reductase: hemA (HH1059_24080).
(3) (S)-4-Amino-5-oxopentanoate => 5-Aminolevulinate. 5-Aminolevulinate <=> (S)-4-Amino-5-oxopentanoate (R02272, EC 5.4.3.8). Catalysed by glutamate-1-semialdehyde 2,1-aminomutase: hemL (HH1059_17150).
(4) 5-Aminolevulinate => Porphobilinogen. 2 5-Aminolevulinate <=> Porphobilinogen + 2 H2O (R00036, EC 4.2.1.24). Catalysed by porphobilinogen synthase: hemB (HH1059_24720).
(5) Porphobilinogen => Hydroxymethylbilane. 4 Porphobilinogen + H2O <=> Hydroxymethylbilane + 4 Ammonia (R00084, EC 2.5.1.61). Catalysed by hydroxymethylbilane synthase: hemC (HH1059_24400).
(6) Hydroxymethylbilane => Uroporphyrinogen III. Hydroxymethylbilane <=> Uroporphyrinogen III + H2O (R03165, EC 4.2.1.75). Catalysed by uroporphyrinogen-III synthase: HH1059_24410.
(7) Uroporphyrinogen III => Coproporphyrinogen III. Uroporphyrinogen III <=> Coproporphyrinogen III + 4 CO2 (R03197, EC 4.1.1.37). Catalysed by uroporphyrinogen decarboxylase: hemE (HH1059_24770).
(8) Coproporphyrinogen III => Protoporphyrinogen IX. Coproporphyrinogen III + 2 S-Adenosyl-L-methionine <=> Protoporphyrinogen IX + 2 CO2 + 2 L-Methionine + 2 5'-Deoxyadenosine (R06895, EC 1.3.98.3). Catalysed by oxygen-independent coproporphyrinogen III oxidase: hemN (HH1059_12830).
(9) Protoporphyrinogen IX => Protoporphyrin. Protoporphyrinogen IX + 3 Acceptor <=> Protoporphyrin + 3 Reduced acceptor (R12605, EC 1.3.99.-). Catalysed by protoporphyrinogen IX oxidase: HH1059_22480.
(10) Protoporphyrin => Heme. Protoporphyrin + Fe2+ <=> Heme + 2 H+ (R00310, EC 4.98.1.1). Catalysed by protoporphyrin/coproporphyrin ferrochelatase: hemH2 (HH1059_21860).

Reaction sequence 2:
(1) Malonyl-[acyl-carrier protein] => Malonyl-[acp] methyl ester. S-Adenosyl-L-methionine + Malonyl-[acyl-carrier protein] <=> S-Adenosyl-L-homocysteine + Malonyl-[acp] methyl ester (R09543, EC 2.1.1.197). Catalysed by malonyl-CoA O-methyltransferase: bioC (HH1059_23630).
(2) Malonyl-[acp] methyl ester => 3-Ketoglutaryl-[acp] methyl ester. Malonyl-[acp] methyl ester + Malonyl-[acyl-carrier protein] <=> 3-Ketoglutaryl-[acp] methyl ester + CO2 + Acyl-carrier protein (R10115, EC 2.3.1.179, 2.3.1.41). Catalysed by 3-oxoacyl-[acyl-carrier-protein] synthase I: fabB (HH1059_12840); 3-oxoacyl-[acyl-carrier-protein] synthase II: fabF1 (HH1059_12970).
(3) 3-Ketoglutaryl-[acp] methyl ester => 3-Hydroxyglutaryl-[acp] methyl ester. 3-Ketoglutaryl-[acp] methyl ester + NADPH + H+ <=> 3-Hydroxyglutaryl-[acp] methyl ester + NADP+ (R10116, EC 1.1.1.100). Catalysed by 3-oxoacyl-[acyl-carrier protein] reductase: HH1059_12510, fabG_1 (HH1059_12990).
(4) 3-Hydroxyglutaryl-[acp] methyl ester => Enoylglutaryl-[acp] methyl ester. 3-Hydroxyglutaryl-[acp] methyl ester <=> Enoylglutaryl-[acp] methyl ester + H2O (R10117, EC 4.2.1.59). Catalysed by 3-hydroxyacyl-[acyl-carrier-protein] dehydratase: fabZ (HH1059_07680).
(5) Enoylglutaryl-[acp] methyl ester => Glutaryl-[acp] methyl ester. Enoylglutaryl-[acp] methyl ester + NADPH + H+ <=> Glutaryl-[acp] methyl ester + NADP+ (R10118, EC 1.3.1.10). Catalysed by enoyl-[acyl-carrier protein] reductase I: HH1059_05380.
(6) Glutaryl-[acp] methyl ester => 3-Ketopimeloyl-[acp] methyl ester. Glutaryl-[acp] methyl ester + Malonyl-[acyl-carrier protein] <=> 3-Ketopimeloyl-[acp] methyl ester + CO2 + Acyl-carrier protein (R10119, EC 2.3.1.179, 2.3.1.41). Catalysed by 3-oxoacyl-[acyl-carrier-protein] synthase I: fabB; 3-oxoacyl-[acyl-carrier-protein] synthase II: fabF1.
(7) 3-Ketopimeloyl-[acp] methyl ester => 3-Hydroxypimeloyl-[acp] methyl ester. 3-Ketopimeloyl-[acp] methyl ester + NADPH + H+ <=> 3-Hydroxypimeloyl-[acp] methyl ester + NADP+ (R10120, EC 1.1.1.100). Catalysed by 3-oxoacyl-[acyl-carrier protein] reductase: HH1059_12510, fabG_1.
(8) 3-Hydroxypimeloyl-[acp] methyl ester => Enoylpimeloyl-[acp] methyl ester. 3-Hydroxypimeloyl-[acp] methyl ester <=> Enoylpimeloyl-[acp] methyl ester + H2O (R10121, EC 4.2.1.59). Catalysed by 3-hydroxyacyl-[acyl-carrier-protein] dehydratase: fabZ.
(9) Enoylpimeloyl-[acp] methyl ester => Pimeloyl-[acyl-carrier protein] methyl ester. Enoylpimeloyl-[acp] methyl ester + NADPH + H+ <=> Pimeloyl-[acyl-carrier protein] methyl ester + NADP+ (R10122, EC 1.3.1.10). Catalysed by enoyl-[acyl-carrier protein] reductase I: HH1059_05380.
(10) Pimeloyl-[acyl-carrier protein] methyl ester => Pimeloyl-[acyl-carrier protein]. Pimeloyl-[acyl-carrier protein] methyl ester + H2O <=> Pimeloyl-[acyl-carrier protein] + Methanol (R09725, EC 3.1.1.85). Catalysed by pimeloyl-[acyl-carrier protein] methyl ester esterase: bioH (HH1059_23640).

Reaction sequence 3:
(1) GTP => 2,5-Diamino-6-(5-phospho-D-ribosylamino)pyrimidin-4(3H)-one. GTP + 4 H2O <=> Formate + 2,5-Diamino-6-(5-phospho-D-ribosylamino)pyrimidin-4(3H)-one + 2 Orthophosphate (R00425, EC 3.5.4.25). Catalysed by 3,4-dihydroxy 2-butanone 4-phosphate synthase / GTP cyclohydrolase II: ribB (HH1059_22630).
(2) 2,5-Diamino-6-(5-phospho-D-ribosylamino)pyrimidin-4(3H)-one => 5-Amino-6-(5'-phosphoribosylamino)uracil. 2,5-Diamino-6-(5-phospho-D-ribosylamino)pyrimidin-4(3H)-one + H2O <=> 5-Amino-6-(5'-phosphoribosylamino)uracil + Ammonia (R03459, EC 3.5.4.26). Catalysed by diaminohydroxyphosphoribosylaminopyrimidine deaminase / 5-amino-6-(5-phosphoribosylamino)uracil reductase: HH1059_22650.
(3) 5-Amino-6-(5'-phosphoribosylamino)uracil => 5-Amino-6-(5'-phospho-D-ribitylamino)uracil. 5-Amino-6-(5'-phospho-D-ribitylamino)uracil + NADP+ <=> 5-Amino-6-(5'-phosphoribosylamino)uracil + NADPH + H+ (R03458, EC 1.1.1.193). Catalysed by diaminohydroxyphosphoribosylaminopyrimidine deaminase / 5-amino-6-(5-phosphoribosylamino)uracil reductase: HH1059_22650.
(4) 5-Amino-6-(5'-phospho-D-ribitylamino)uracil => 5-Amino-6-(1-D-ribitylamino)uracil. 5-Amino-6-(5'-phospho-D-ribitylamino)uracil + H2O <=> 5-Amino-6-(1-D-ribitylamino)uracil + Orthophosphate (R07280, EC 3.1.3.104). Catalysed by FMN hydrolase / 5-amino-6-(5-phospho-D-ribitylamino)uracil phosphatase: HH1059_15120.
(5) New starting compound: D-Ribulose 5-phosphate => L-3,4-Dihydroxybutan-2-one 4-phosphate. D-Ribulose 5-phosphate <=> L-3,4-Dihydroxybutan-2-one 4-phosphate + Formate (R07281, EC 4.1.99.12). Catalysed by 3,4-dihydroxy 2-butanone 4-phosphate synthase / GTP cyclohydrolase II: ribB.
(6) 5-Amino-6-(1-D-ribitylamino)uracil + L-3,4-Dihydroxybutan-2-one 4-phosphate => 6,7-Dimethyl-8-(D-ribityl)lumazine. 5-Amino-6-(1-D-ribitylamino)uracil + L-3,4-Dihydroxybutan-2-one 4-phosphate <=> 6,7-Dimethyl-8-(D-ribityl)lumazine + 2 H2O + Orthophosphate (R04457, EC 2.5.1.78). Catalysed by 6,7-dimethyl-8-ribityllumazine synthase: ribH (HH1059_22620).
(7) 6,7-Dimethyl-8-(D-ribityl)lumazine => Riboflavin. 2 6,7-Dimethyl-8-(D-ribityl)lumazine <=> Riboflavin + 5-Amino-6-(1-D-ribitylamino)uracil (R00066, EC 2.5.1.9). Catalysed by riboflavin synthase: ribE (HH1059_22640).
(8) Riboflavin => FMN. ATP + Riboflavin <=> ADP + FMN (R00549, EC 2.7.1.26). Catalysed by riboflavin kinase / FMN adenylyltransferase: ribF (HH1059_05960).
(9) FMN => FAD. ATP + FMN <=> Diphosphate + FAD (R00161, EC 2.7.7.2). Catalysed by riboflavin kinase / FMN adenylyltransferase: ribF.

Reaction sequence 4:
(1) L-Glutamyl-tRNA(Glu) => (S)-4-Amino-5-oxopentanoate. Reaction R04109 (hemA), as in step 2 of reaction sequence 1.
(2) (S)-4-Amino-5-oxopentanoate => 5-Aminolevulinate. Reaction R02272 (hemL), as in step 3 of reaction sequence 1.
(3) 5-Aminolevulinate => Porphobilinogen. Reaction R00036 (hemB), as in step 4 of reaction sequence 1.
(4) Porphobilinogen => Hydroxymethylbilane. Reaction R00084 (hemC), as in step 5 of reaction sequence 1.
(5) Hydroxymethylbilane => Uroporphyrinogen III. Reaction R03165 (HH1059_24410), as in step 6 of reaction sequence 1.
(6) Uroporphyrinogen III => Precorrin 2. 2 S-Adenosyl-L-methionine + Uroporphyrinogen III <=> 2 S-Adenosyl-L-homocysteine + Precorrin 2 (R03194, EC 2.1.1.107). Catalysed by uroporphyrin-III C-methyltransferase / precorrin-2 dehydrogenase / sirohydrochlorin ferrochelatase: cysG (HH1059_16390); uroporphyrin-III C-methyltransferase: HH1059_24440.
(7) Precorrin 2 => Sirohydrochlorin. Precorrin 2 + NAD+ <=> Sirohydrochlorin + NADH + H+ (R03947, EC 1.3.1.76). Catalysed by uroporphyrin-III C-methyltransferase / precorrin-2 dehydrogenase / sirohydrochlorin ferrochelatase: cysG.
(8) Sirohydrochlorin => Siroheme. Siroheme + 2 H+ <=> Fe2+ + Sirohydrochlorin (R02864, EC 4.99.1.4). Catalysed by uroporphyrin-III C-methyltransferase / precorrin-2 dehydrogenase / sirohydrochlorin ferrochelatase: cysG.

Reaction sequence 5:
(1) Chorismate <=> 4-Hydroxybenzoate. 4-Hydroxybenzoate + Pyruvate <=> Chorismate (R01302, EC 4.1.3.40). Catalysed by chorismate lyase: HH1059_23690.
(2) 4-Hydroxybenzoate + all-trans-Polyprenyl diphosphate => 4-Hydroxy-3-polyprenylbenzoate. all-trans-Polyprenyl diphosphate + 4-Hydroxybenzoate <=> 4-Hydroxy-3-polyprenylbenzoate + Diphosphate (R05000, EC 2.5.1.39). Catalysed by 4-hydroxybenzoate polyprenyltransferase: ubiA (HH1059_23680).
(3) 4-Hydroxy-3-polyprenylbenzoate => 2-Polyprenylphenol. 2-Polyprenylphenol + CO2 <=> 4-Hydroxy-3-polyprenylbenzoate (R04985, EC 4.1.1.98). Catalysed by 4-hydroxy-3-polyprenylbenzoate decarboxylase: ubiD (HH1059_01730); flavin prenyltransferase: ubiX (HH1059_17130).
(4) 2-Polyprenylphenol => 2-Polyprenyl-6-hydroxyphenol. 2-Polyprenylphenol + Prephenate + Acceptor <=> 2-Polyprenyl-6-hydroxyphenol + Phenylpyruvate + CO2 + Reduced acceptor (R13439, EC 1.97.1.15). Catalysed by 2-(all-trans-polyprenyl)phenol 6-hydroxylase (prephenate) UbiU: HH1059_24500; 2-(all-trans-polyprenyl)phenol 6-hydroxylase (prephenate) UbiV: HH1059_24490.
(5) 2-Polyprenyl-6-hydroxyphenol => 2-Polyprenyl-6-methoxyphenol. 2-Polyprenyl-6-hydroxyphenol + S-Adenosyl-L-methionine <=> 2-Polyprenyl-6-methoxyphenol + S-Adenosyl-L-homocysteine (R08769, EC 2.1.1.222). Catalysed by 2-polyprenyl-6-hydroxyphenyl methylase / 3-demethylubiquinone-9 3-methyltransferase: ubiG (HH1059_05570).
(6) 2-Polyprenyl-6-methoxyphenol => 2-Methoxy-6-all-trans-polyprenyl-1,4-benzoquinol. 2-Polyprenyl-6-methoxyphenol + Prephenate + Acceptor <=> 2-Methoxy-6-all-trans-polyprenyl-1,4-benzoquinol + Phenylpyruvate + CO2 + Reduced acceptor (R13440, EC 1.97.1.15). Catalysed by 2-(all-trans-polyprenyl)phenol 6-hydroxylase (prephenate) UbiU: HH1059_24500; 2-(all-trans-polyprenyl)phenol 6-hydroxylase (prephenate) UbiV: HH1059_24490.
(7) 2-Methoxy-6-all-trans-polyprenyl-1,4-benzoquinol => 5-Methoxy-2-methyl-3-(all-trans-polyprenyl)benzene-1,4-diol. S-Adenosyl-L-methionine + 2-Methoxy-6-all-trans-polyprenyl-1,4-benzoquinol <=> S-Adenosyl-L-homocysteine + 5-Methoxy-2-methyl-3-(all-trans-polyprenyl)benzene-1,4-diol (R09737, EC 2.1.1.201). Catalysed by demethylmenaquinone methyltransferase / 2-methoxy-6-polyprenyl-1,4-benzoquinol methylase: ubiE (HH1059_00220).
(8) 5-Methoxy-2-methyl-3-(all-trans-polyprenyl)benzene-1,4-diol => 3-Demethylubiquinol. 5-Methoxy-2-methyl-3-(all-trans-polyprenyl)benzene-1,4-diol + Prephenate + Acceptor <=> 3-Demethylubiquinol + Phenylpyruvate + CO2 + Reduced acceptor (R13441, EC 1.97.1.15). Catalysed by 2-(all-trans-polyprenyl)phenol 6-hydroxylase (prephenate) UbiU: HH1059_24500; 2-(all-trans-polyprenyl)phenol 6-hydroxylase (prephenate) UbiV: HH1059_24490.
(9) 3-Demethylubiquinol => Ubiquinol. S-Adenosyl-L-methionine + 3-Demethylubiquinol <=> S-Adenosyl-L-homocysteine + Ubiquinol (R12657, EC 2.1.1.64). Catalysed by 2-polyprenyl-6-hydroxyphenyl methylase / 3-demethylubiquinone-9 3-methyltransferase: ubiG.

Reaction sequence 6:
(1) UMP <=> UDP. ATP + UMP <=> ADP + UDP (R00158, EC 2.7.4.22). Catalysed by uridylate kinase: pyrH (HH1059_07610).
(2) UDP <=> UTP. ATP + UDP <=> ADP + UTP (R00156, EC 2.7.4.6). Catalysed by nucleoside-diphosphate kinase: ndk (HH1059_10340).
(3) UTP => CTP. ATP + UTP + Ammonia <=> ADP + Orthophosphate + CTP (R00571, EC 6.3.4.2). Catalysed by CTP synthase: pyrG (HH1059_07820). Alternatively: ATP + UTP + L-Glutamine + H2O <=> ADP + Orthophosphate + CTP + L-Glutamate (R00573, EC 6.3.4.2). Catalysed by CTP synthase: pyrG.
(4) CTP <=> CDP. ATP + CDP <=> ADP + CTP (R00570, EC 2.7.4.6). Catalysed by nucleoside-diphosphate kinase: ndk.

Reaction sequence 7:
(1) L-Aspartate => Iminoaspartate. L-Aspartate + Oxygen <=> Iminoaspartate + Hydrogen peroxide (R00481, EC 1.4.3.16). Catalysed by L-aspartate oxidase: nadB (HH1059_16070).
(2) Iminoaspartate => Quinolinate. Quinolinate + 2 H2O + Orthophosphate <=> Iminoaspartate + Glycerone phosphate (R04292, EC 2.5.1.72). Catalysed by quinolinate synthase: nadA (HH1059_15070).
(3) Quinolinate => Nicotinate D-ribonucleotide. Nicotinate D-ribonucleotide + Diphosphate + CO2 <=> Quinolinate + 5-Phospho-alpha-D-ribose 1-diphosphate (R03348, EC 2.4.2.19). Catalysed by nicotinate-nucleotide pyrophosphorylase (carboxylating): nadC (HH1059_17760).
(4) Nicotinate D-ribonucleotide => Deamino-NAD+. ATP + Nicotinate D-ribonucleotide <=> Diphosphate + Deamino-NAD+ (R03005, EC 2.7.7.18). Catalysed by nicotinate-nucleotide adenylyltransferase: nadD (HH1059_18730).
(5) Deamino-NAD+ => NAD+. ATP + Deamino-NAD+ + L-Glutamine + H2O <=> AMP + Diphosphate + NAD+ + L-Glutamate (R00257, EC 6.3.5.1). Catalysed by NAD+ synthase (glutamine-hydrolysing): nadE (HH1059_02180).

Reaction sequence 8:
(1) Pantothenate => D-4'-Phosphopantothenate. ATP + Pantothenate <=> ADP + D-4'-Phosphopantothenate (R03018, EC 2.7.1.33). Catalysed by type III pantothenate kinase: HH1059_22410.
(2) D-4'-Phosphopantothenate => (R)-4'-Phosphopantothenoyl-L-cysteine. CTP + D-4'-Phosphopantothenate + L-Cysteine <=> CMP + Diphosphate + (R)-4'-Phosphopantothenoyl-L-cysteine (R04231, EC 6.3.2.5). Catalysed by phosphopantothenoylcysteine decarboxylase / phosphopantothenate---cysteine ligase: dfp (HH1059_01580).
(3) (R)-4'-Phosphopantothenoyl-L-cysteine => Pantetheine 4'-phosphate. (R)-4'-Phosphopantothenoyl-L-cysteine <=> Pantetheine 4'-phosphate + CO2 (R03269, EC 4.1.1.36). Catalysed by phosphopantothenoylcysteine decarboxylase / phosphopantothenate---cysteine ligase: dfp.
(4) Pantetheine 4'-phosphate => Dephospho-CoA. ATP + Pantetheine 4'-phosphate <=> Diphosphate + Dephospho-CoA (R03035, EC 2.7.7.3). Catalysed by pantetheine-phosphate adenylyltransferase: coaD (HH1059_01550).
(5) Dephospho-CoA => CoA. ATP + Dephospho-CoA <=> ADP + CoA (R00130, EC 2.7.1.24). Catalysed by dephospho-CoA kinase: coaE (HH1059_17270).

Reaction sequence 9:
(1) Pimeloyl-[acyl-carrier protein] => 8-Amino-7-oxononanoate. Pimeloyl-[acyl-carrier protein] + L-Alanine <=> 8-Amino-7-oxononanoate + Acyl-carrier protein + CO2 (R10124, EC 2.3.1.47). Catalysed by 8-amino-7-oxononanoate synthase: bioF (HH1059_23650).
(2) New starting compound: Pimeloyl-CoA => 8-Amino-7-oxononanoate. Pimeloyl-CoA + L-Alanine <=> 8-Amino-7-oxononanoate + CoA + CO2 (R03210, EC 2.3.1.47). Catalysed by 8-amino-7-oxononanoate synthase: bioF.
(3) 8-Amino-7-oxononanoate => 7,8-Diaminononanoate. S-Adenosyl-L-methionine + 8-Amino-7-oxononanoate <=> S-Adenosyl-4-methylthio-2-oxobutanoate + 7,8-Diaminononanoate (R03231, EC 2.6.1.62). Catalysed by adenosylmethionine---8-amino-7-oxononanoate aminotransferase: bioA (HH1059_23390).
(4) 7,8-Diaminononanoate => Dethiobiotin. ATP + 7,8-Diaminononanoate + CO2 <=> ADP + Orthophosphate + Dethiobiotin (R03182, EC 6.3.3.3). Catalysed by dethiobiotin synthetase: bioD (HH1059_23620).
(5) Dethiobiotin => Biotin. Dethiobiotin + Sulfur donor + 2 S-Adenosyl-L-methionine + 2 e- + 2 H+ <=> Biotin + 2 L-Methionine + 2 5'-Deoxyadenosine (R01078, EC 2.8.1.6). Catalysed by biotin synthase: bioB (HH1059_23660).

Reaction sequence 10:
(1) GTP => (8S)-3',8-Cyclo-7,8-dihydroguanosine 5'-triphosphate. GTP + S-Adenosyl-L-methionine + Reduced acceptor <=> (8S)-3',8-Cyclo-7,8-dihydroguanosine 5'-triphosphate + 5'-Deoxyadenosine + L-Methionine + Acceptor (R09394, EC 4.1.99.22). Catalysed by GTP 3',8-cyclase: moaA2 (HH1059_22860).
(2) (8S)-3',8-Cyclo-7,8-dihydroguanosine 5'-triphosphate => Precursor Z. (8S)-3',8-Cyclo-7,8-dihydroguanosine 5'-triphosphate + H2O <=> Precursor Z + Diphosphate (R11372, EC 4.6.1.17). Catalysed by cyclic pyranopterin monophosphate synthase: moaC (HH1059_22810).
(3) Precursor Z => Molybdopterin. Precursor Z + 2 Thiocarboxy-[sulfur-carrier protein] <=> Molybdopterin + 2 Sulfur-carrier protein (R09395, EC 2.8.1.12). Catalysed by molybdopterin synthase catalytic subunit: HH1059_22830.
(4) Molybdopterin => Adenylated molybdopterin. ATP + Molybdopterin <=> Diphosphate + Adenylated molybdopterin (R09726, EC 2.7.7.75). Catalysed by molybdopterin adenylyltransferase: HH1059_22850.
(5) Adenylated molybdopterin => Molybdoenzyme molybdenum cofactor. Adenylated molybdopterin + Molybdate <=> Molybdoenzyme molybdenum cofactor + AMP + H2O (R09735, EC 2.10.1.1). Catalysed by molybdopterin molybdotransferase: moeA (HH1059_22800).

Reaction sequence 11:
(1) IMP => N6-(1,2-Dicarboxyethyl)-AMP. GTP + IMP + L-Aspartate <=> GDP + Orthophosphate + N6-(1,2-Dicarboxyethyl)-AMP (R01135, EC 6.3.4.4). Catalysed by adenylosuccinate synthase: purA (HH1059_05140).
(2) N6-(1,2-Dicarboxyethyl)-AMP => AMP. N6-(1,2-Dicarboxyethyl)-AMP <=> Fumarate + AMP (R01083, EC 4.3.2.2). Catalysed by adenylosuccinate lyase: HH1059_15920.
(3) AMP => ADP. ATP + AMP <=> 2 ADP (R00127, EC 2.7.4.3). Catalysed by adenylate kinase: adK (HH1059_10410).
(4) ADP => ATP. ATP + NDP <=> ADP + Nucleoside triphosphate (R00331, EC 2.7.4.6). Catalysed by nucleoside-diphosphate kinase: ndk.

Reaction sequence 12:
(1) Octanoyl-[acp] => [Lipoyl-carrier protein E2]-N6-octanoyl-L-lysine. Octanoyl-[acp] + Lipoyl-carrier protein E2 <=> [Lipoyl-carrier protein E2]-N6-octanoyl-L-lysine + Acyl-carrier protein (R12427, EC 2.3.1.181). Catalysed by lipoyl(octanoyl) transferase: lipB (HH1059_24280).
(2) [Lipoyl-carrier protein E2]-N6-octanoyl-L-lysine => Enzyme N6-(dihydrolipoyl)lysine. [Lipoyl-carrier protein E2]-N6-octanoyl-L-lysine + [Fe-S] cluster scaffold protein carrying a [4Fe-4S]2+ cluster + 2 S-Adenosyl-L-methionine + 2 Reduced [2Fe-2S] ferredoxin + 8 H+ <=> Enzyme N6-(dihydrolipoyl)lysine + [Fe-S] cluster scaffold protein + 2 Hydrogen sulfide + 4 Fe2+ + 2 L-Methionine + 2 5'-Deoxyadenosine + 2 Oxidized [2Fe-2S] ferredoxin (R12423, EC 2.8.1.8). Catalysed by lipoyl synthase: lipA (HH1059_08580).
(3) From the substrate of step 1: Octanoyl-[acp] => [Glycine cleavage system H]-N6-octanoyl-L-lysine. Octanoyl-[acp] + Glycine cleavage system H <=> [Glycine cleavage system H]-N6-octanoyl-L-lysine + Acyl-carrier protein (R12428, EC 2.3.1.181). Catalysed by lipoyl(octanoyl) transferase: lipB.
(4) [Glycine cleavage system H]-N6-octanoyl-L-lysine => Dihydrolipoylprotein. [Glycine cleavage system H]-N6-octanoyl-L-lysine + [Fe-S] cluster scaffold protein carrying a [4Fe-4S]2+ cluster + 2 S-Adenosyl-L-methionine + 2 Reduced [2Fe-2S] ferredoxin + 8 H+ <=> Dihydrolipoylprotein + [Fe-S] cluster scaffold protein + 2 Hydrogen sulfide + 4 Fe2+ + 2 L-Methionine + 2 5'-Deoxyadenosine + 2 Oxidized [2Fe-2S] ferredoxin (R12424, EC 2.8.1.8). Catalysed by lipoyl synthase: lipA.

Reaction sequence 13:
(1) L-Glutamate => gamma-L-Glutamyl-L-cysteine. ATP + L-Glutamate + L-Cysteine <=> ADP + Orthophosphate + gamma-L-Glutamyl-L-cysteine (R00894, EC 6.3.2.2). Catalysed by glutamate---cysteine ligase: HH1059_11570.
(2) gamma-L-Glutamyl-L-cysteine => Glutathione. ATP + gamma-L-Glutamyl-L-cysteine + Glycine <=> ADP + Orthophosphate + Glutathione (R00497, EC 6.3.2.3). Catalysed by glutathione synthase: gshB (HH1059_23420).

Reaction sequence 14:
(1) Uroporphyrinogen III => Precorrin 2. Reaction R03194 (cysG, HH1059_24440), as in step 6 of reaction sequence 4.
(2) Precorrin 2 => Sirohydrochlorin. Reaction R03947 (cysG), as in step 7 of reaction sequence 4.
(3) Sirohydrochlorin => Cobalt-sirohydrochlorin. Sirohydrochlorin + Cobalt ion <=> Cobalt-sirohydrochlorin + 2 H+ (R05807, EC 4.99.1.3). Catalysed by sirohydrochlorin cobaltochelatase: HH1059_09330.
(4) Cobalt-sirohydrochlorin => Cobalt-factor III. Cobalt-sirohydrochlorin + S-Adenosyl-L-methionine <=> Cobalt-factor III + S-Adenosyl-L-homocysteine (R05808, EC 2.1.1.151). Catalysed by precorrin-2/cobalt-factor-2 C20-methyltransferase: HH1059_08950, cbiL (HH1059_09320).
(5) Cobalt-factor III => Cobalt-precorrin 4. S-Adenosyl-L-methionine + Cobalt-factor III + Reduced acceptor <=> S-Adenosyl-L-homocysteine + Cobalt-precorrin 4 + Acceptor (R11580, EC 2.1.1.272). Catalysed by cobalt-precorrin 5A hydrolase / cobalt-factor III methyltransferase / precorrin-3B C17-methyltransferase: HH1059_09300.
(6) Cobalt-precorrin 4 => Cobalt-precorrin 5A. Cobalt-precorrin 4 + S-Adenosyl-L-methionine <=> Cobalt-precorrin 5A + S-Adenosyl-L-homocysteine (R05810, EC 2.1.1.271). Catalysed by precorrin-4/cobalt-precorrin-4 C11-methyltransferase: HH1059_09340.
(7) Cobalt-precorrin 5A => Cobalt-precorrin 5B. Cobalt-precorrin 5A + H2O <=> Cobalt-precorrin 5B + Acetaldehyde (R07772, EC 3.7.1.12). Catalysed by cobalt-precorrin 5A hydrolase: HH1059_09310; cobalt-precorrin 5A hydrolase / cobalt-factor III methyltransferase / precorrin-3B C17-methyltransferase: HH1059_09300.
(8) Cobalt-precorrin 5B => Cobalt-precorrin 6. Cobalt-precorrin 5B + S-Adenosyl-L-methionine <=> Cobalt-precorrin 6 + S-Adenosyl-L-homocysteine (R07773, EC 2.1.1.195). Catalysed by cobalt-precorrin-5B (C1)-methyltransferase: cbiD (HH1059_16380).
(9) Cobalt-precorrin 6 => Cobalt-dihydro-precorrin 6. Cobalt-precorrin 6 + NADH + H+ <=> Cobalt-dihydro-precorrin 6 + NAD+ (R05812, EC 1.3.1.106). Catalysed by precorrin-6A/cobalt-precorrin-6A reductase: cobK (HH1059_09230).
(10) Cobalt-dihydro-precorrin 6 => Cobalt-precorrin 7. Cobalt-dihydro-precorrin 6 + S-Adenosyl-L-methionine <=> Cobalt-precorrin 7 + S-Adenosyl-L-homocysteine + CO2 (R07774, EC 2.1.1.196). Catalysed by precorrin-6B C5,15-methyltransferase / cobalt-precorrin-6B C5,C15-methyltransferase: HH1059_02870.
(11) Cobalt-precorrin 7 => Cobalt-precorrin 8. Cobalt-precorrin 7 + S-Adenosyl-L-methionine <=> Cobalt-precorrin 8 + S-Adenosyl-L-homocysteine (R07775, EC 2.1.1.289). Catalysed by precorrin-6B C5,15-methyltransferase / cobalt-precorrin-6B C5,C15-methyltransferase: HH1059_02870.

This pathway is Biosynthesis of cofactors - Halorhodospira halochloris.
KEGG pathway hhk01240
Class: Pathway map
